One subsystem of Model Exported from COBRA Toolbox (emilpaulitz/PCM), a genome-scale metabolic model of an organism or community that the file does not name: 10 reactions and 5 genes.

reaction | equation | compartment | EC | gene rule | PMID
sulfite:oxygen oxidoreductase | H2O, water + O2, oxygen + Sulfite + 0.44804 prot_standard → Hydrogen peroxide + Sulfate | chloroplast | 1.8.3.1 | - | -
O3-acetyl-L-serine:hydrogen-sulfide 2-amino-2-carboxyethyltransferase; | O-Acetyl-L-serine + Hydrosulfide + 0.0413721 prot_G00585 → Acetate + Cysteine | chloroplast | 2.5.1.47 | ATBur_0_2G42440 | -
3'-phospho-5'-adenylyl sulfate 3'-phosphohydrolase | H2O, water + 3'-Phosphoadenylyl sulfate + 0.44804 prot_standard → Orthophosphate + 4 H+, proton + Adenosine 5-phosphosulfate | chloroplast | 3.1.3.7 | - | -
ATP:adenylylsulfate 3'-phosphotransferase | Adenosine 5-triphosphate + 3 H+, proton + Adenosine 5-phosphosulfate + 0.165483 prot_Q43295 → Adenosine 5-diphosphate + 3'-Phosphoadenylyl sulfate | chloroplast | 2.7.1.25 | At2g14750 | -
ATP:adenylylsulfate 3'-phosphotransferase | Adenosine 5-triphosphate + 3 H+, proton + Adenosine 5-phosphosulfate + 0.17765 prot_O49196 → Adenosine 5-diphosphate + 3'-Phosphoadenylyl sulfate | chloroplast | 2.7.1.25 | At4g39940 | -
ATP:adenylylsulfate 3'-phosphotransferase | Adenosine 5-triphosphate + 3 H+, proton + Adenosine 5-phosphosulfate + 0.18925 prot_Q84JF0 → Adenosine 5-diphosphate + 3'-Phosphoadenylyl sulfate | chloroplast | 2.7.1.25 | At5g67520 | -
O4-succinyl-L-homoserine:hydrogen sulfide S-(3-amino-3-carboxypropyl)transferase; | H+, proton + O-Succinyl-L-homoserine + Hydrosulfide + 0.44804 prot_standard → Succinate + Homocysteine | chloroplast | 2.5.1.48 | - | -
succinyl-CoA:L-homoserine O-succinyltransferase | H+, proton + Succinyl-CoA + Homoserine + 0.44804 prot_standard → O-Succinyl-L-homoserine + CoA | chloroplast | 2.3.1.46 | - | -
succinyl-CoA:L-homoserine O-succinyltransferase (reversible) | O-Succinyl-L-homoserine + CoA + 0.44804 prot_standard → H+, proton + Succinyl-CoA + Homoserine | chloroplast | 2.3.1.46 | - | -
adenylylsulfate sulfohydrolase | H2O, water + Adenosine 5-phosphosulfate + 0.0915814 prot_Q8GUN2 → Adenosine 5-monophosphate + 2 H+, proton + Sulfate | chloroplast | 3.6.2.1 | At3g56490 | -

Subsystem: Sulfur metabolism